One subsystem of Path2Models BMID000000141908, a genome-scale metabolic model of Dickeya dadantii (strain 3937): 12 reactions and 20 genes.
The model assigns no subsystems; reactions are grouped by the KEGG pathway of their KEGG reaction, so a group may be only a fragment of its pathway. Arrows are two-way because the pipeline did not curate directions.

1. ATP:(R)-glycerate 3-phosphotransferase, EC 2.7.1.31
   H(+) + 3-phospho-D-glycerate + ADP <-> D-glycerate + ATP  (intracellular)
   Genes: Dda3937_00192 or MetaCyc_GHFQ_3723_MONOMER

2. D-Glyceraldehyde:NAD+ oxidoreductase, EC 1.2.1.3
   H2O + D-glyceraldehyde + NAD(+) <-> 2 H(+) + NADH(2-) + D-glycerate  (intracellular)
   Genes: MetaCyc_GHFQ_3183_MONOMER

3. glycerol:NAD+ 2-oxidoreductase, EC 1.1.1.1, 1.1.1.14, 1.1.1.287, 1.1.1.6, 1.1.99.22
   H(+) + NADH(2-) + glycerone <-> NAD(+) + alditol  (intracellular)
   Genes: Dda3937_00057 or MetaCyc_GHFQ_1620_MONOMER or MetaCyc_GHFQ_2022_MONOMER or MetaCyc_GHFQ_3276_MONOMER

4. ATP:glycerol 3-phosphotransferase, EC 2.7.1.30
   H(+) + sn-glycerol 3-phosphate(2-) + ADP <-> ATP + alditol  (intracellular)
   Genes: Dda3937_01340 or Dda3937_03876 or MetaCyc_GHFQ_184_MONOMER or MetaCyc_GHFQ_466_MONOMER

5. glycerol:NADP+ 2-oxidoreductase (glycerone-forming), EC 1.1.1.-, 1.1.1.156
   H(+) + glycerone + NADPH <-> NADP(+) + alditol  (intracellular)
   Genes: Dda3937_00057

6. sn-glycerol-3-phosphate phosphohydrolase, EC 3.1.3.21
   H2O + sn-glycerol 3-phosphate(2-) <-> alditol + phosphate  (intracellular)
   Genes: Dda3937_01340 or Dda3937_03876

7. Digalactosyl-diacylglycerol galactohydrolase, EC 3.2.1.22
   3-[alpha-D-galactosyl-(1->6)-beta-D-galactosyl]-1,2-diacyl-sn-glycerol + H2O <-> D-galactopyranose + 1,2-diacyl-3-beta-D-galactosyl-sn-glycerol  (intracellular)
   Genes: Dda3937_03029

8. ATP:glycerone phosphotransferase, EC 2.7.1.29
   H(+) + ADP + glycerone phosphate <-> ATP + glycerone  (intracellular)

9. acyl-CoA:1-acyl-sn-glycerol-3-phosphate 2-O-acyltransferase, EC 2.3.1.51
   a 1,2-diacylglycerol-3-phosphate + CoA <-> 1-acyl-sn-glycerol 3-phosphate + acyl-CoA  (intracellular)
   Genes: Dda3937_01255 or MetaCyc_GHFQ_373_MONOMER

10. acyl-CoA:sn-glycerol-3-phosphate 1-O-acyltransferase, EC 2.3.1.15
   CoA + 1-acyl-sn-glycerol 3-phosphate <-> acyl-CoA + sn-glycerol 3-phosphate(2-)  (intracellular)
   Genes: Dda3937_00171 or Dda3937_02724 or Dda3937_04202 or MetaCyc_GHFQ_586_MONOMER

11. ATP:1,2-diacylglycerol 3-phosphotransferase, EC 2.7.1.107
   H(+) + a 1,2-diacylglycerol-3-phosphate + ADP <-> ATP + 1,2-diacyl-sn-glycerol  (intracellular)
   Genes: Dda3937_02725 or MetaCyc_GHFQ_587_MONOMER

12. 1,2-diacyl-sn-glycerol 3-phosphate phosphohydrolase, EC 3.1.3.4, 3.1.3.81
   1,2-diacyl-sn-glycerol + phosphate <-> a 1,2-diacylglycerol-3-phosphate + H2O  (intracellular)
   Genes: Dda3937_02725

Genes: Dda3937_00192, MetaCyc_GHFQ_3723_MONOMER, Dda3937_01255, MetaCyc_GHFQ_373_MONOMER, Dda3937_00171, Dda3937_02724, Dda3937_04202, MetaCyc_GHFQ_586_MONOMER, Dda3937_01340, Dda3937_03876, MetaCyc_GHFQ_184_MONOMER, MetaCyc_GHFQ_466_MONOMER, Dda3937_00057, MetaCyc_GHFQ_1620_MONOMER, MetaCyc_GHFQ_2022_MONOMER, MetaCyc_GHFQ_3276_MONOMER, Dda3937_03029, Dda3937_02725, MetaCyc_GHFQ_587_MONOMER, MetaCyc_GHFQ_3183_MONOMER

Subsystem: Glycerolipid metabolism